AGORA2 Enterococcus faecalis D1: Citric acid cycle
Organism: Enterococcus faecalis D1
4 reactions and 6 genes.

- Citrate → Acetate + Oxaloacetate in the cytosol. Citrate Lyase (EC 4.1.3.6), encoded by WU9_RS03535 or WU9_RS03530 or WU9_RS03540.
- L-malate + NAD+ ⇌ H+ + NADH + Oxaloacetate in the cytosol. Malate Dehydrogenase (EC 1.1.1.299, 1.1.1.37), encoded by 1169247.3.248_38.peg or 1169247.3.511_38.peg.
- Fumarate + Ubiquinol-8 → Ubiquinone-8 + Succinate in the cytosol. fumarate reductase (EC 1.3.99.1), no gene assigned.
- FAD + Succinate ⇌ FADH2 + Fumarate in the cytosol. succinate dehydrogenase (EC 1.3.5.2), encoded by WU9_RS14155.